One subsystem of EMBL GEMs Tyzzerella nexilis DSM 1787, a genome-scale metabolic model of Tyzzerella nexilis DSM 1787: 9 reactions and 8 genes.
The model file names no subsystems; reactions are grouped by the subsystem or pathway that their identifiers have in BiGG, VMH, KEGG or MetaCyc, so a group may be only a fragment of its pathway.

1. D-serine dehydrogenase
   NADP+ + D-Serine ⇌ 2-Aminomalonate semialdehyde + H+ + NADPH  (cytosol)
   Genes: AC6I4R_RS08390 [WP_044987700_1]

2. L-serine dehydrogenase, EC 1.1.1.276
   NADP+ + L-Serine ⇌ 2-Aminomalonate semialdehyde + H+ + NADPH  (cytosol)
   Genes: AC6I4R_RS08390 [WP_044987700_1]

3. Glycerate kinase, EC 2.7.1.31
   ATP + (R)-Glycerate → D-Glycerate 2-phosphate + ADP + H+  (cytosol)

4. Phosphoglycerate dehydrogenase, EC 1.1.1.95
   3-Phospho-D-glycerate + NAD+ → 3-Phosphohydroxypyruvate + H+ + NADH  (cytosol)
   Genes: AC6I4R_RS10505 [WP_004612341_1]

5. Phosphoserine transaminase, EC 2.6.1.52
   3-Phosphohydroxypyruvate + L-Glutamate → 2-Oxoglutarate + O-Phospho-L-serine  (cytosol)
   Genes: serC [WP_004612340_1]

6. Phosphoserine phosphatase (L-serine), EC 3.1.3.3
   H2O + O-Phospho-L-serine → Phosphate + L-Serine  (cytosol)
   Genes: AC6I4R_RS09770 [WP_004612488_1]

7. Glycine hydroxymethyltransferase, reversible, EC 2.1.2.1
   L-Serine + 5,6,7,8-Tetrahydrofolate ⇌ Glycine + H2O + 5,10-Methylenetetrahydrofolate  (cytosol)
   Genes: WP_044986501.1

8. L-serine deaminase, EC 4.3.1.19
   L-Serine → Ammonium + Pyruvate  (cytosol)
   Genes: ilvA [WP_004612504_1] or (sdaAA [WP_004613697_1] and sdaAB [WP_004613698_1])

9. L-threonine dehydrogenase, EC 1.1.1.103
   NAD+ + L-Threonine → L-2-Amino-3-oxobutanoate + H+ + NADH  (cytosol)

Subsystem: Glycine and Serine Metabolism